Pyrimidine catabolism in an organism or community that the file does not name
Subsystem of SRR9206046.asm1 (Gibbons-Lab/2021_microbiome_course_data), a genome-scale metabolic model of an organism or community that the file does not name. It holds 5 reactions and 2 genes.
The model file names no subsystems; reactions are grouped by the subsystem or pathway that their identifiers have in BiGG, VMH, KEGG or MetaCyc, so a group may be only a fragment of its pathway.

reaction | equation | compartment | EC | gene rule | PMID
Dihydropyrimidinase (dihydrothymine) | 5,6-Dihydrothymine + H2O → 3-Ureidoisobutyrate + H+ | cytosol | 3.5.2.2 | k141_0_178 | -
Beta-ureidopropionase (D-3-amino-isobutanoate forming) | 3-Ureidoisobutyrate + H2O + 2 H+ → D-3-Amino-isobutanoate + CO2 + Ammonium | cytosol | - | - | -
Dihydrouracil dehydrogenase (NADP) | 5,6-dihydrouracil + NADP+ ⇌ H+ + NADPH + Uracil | cytosol | 1.3.1.2 | k141_0_182 | -
Dihydrothymin dehydrogenase (NADP) | 5,6-Dihydrothymine + NADP+ ⇌ H+ + NADPH + Thymine | cytosol | 1.3.1.2 | k141_0_182 | -
B-ureidopropionase | N-Carbamoyl-beta-alanine + H2O + 2 H+ → Beta-Alanine + CO2 + Ammonium | cytosol | 3.5.1.6 | - | -

Genes: k141_0_178, k141_0_182